One subsystem of bin_101 (hariszaf/microbetag), a genome-scale metabolic model of an organism or community that the file does not name: 12 reactions and 19 genes.
The model file names no subsystems; reactions are grouped by the subsystem or pathway that their identifiers have in BiGG, VMH, KEGG or MetaCyc, so a group may be only a fragment of its pathway.

- Sarcosine + H2O + O2 -> Formaldehyde + H2O2 + Glycine in the cytosol. Sarcosine:oxygen oxidoreductase (demethylating) (EC 1.5.3.1), encoded by bin_101.peg.129.
- Lipoylprotein + Glycine + H+ -> S-Aminomethyldihydrolipoylprotein + CO2 in the cytosol. glycine:lipoylprotein oxidoreductase (decarboxylating and acceptor-aminomethylating) (EC 1.4.4.2), encoded by bin_101.peg.872 or bin_101.peg.24 or bin_101.peg.25 or bin_101.peg.871.
- Tetrahydrofolate + S-Aminomethyldihydrolipoylprotein -> Dihydrolipolprotein + NH3 + 5-10-Methylenetetrahydrofolate in the cytosol. S-aminomethyldihydrolipoylprotein:(6S)-tetrahydrofolate aminomethyltransferase (ammonia-forming) (EC 2.1.2.10), encoded by bin_101.peg.416 and bin_101.peg.870.
- L-Threonine <-> Glycine + Acetaldehyde in the cytosol. L-threonine acetaldehyde-lyase (glycine-forming) (EC 4.1.2.5), encoded by bin_101.peg.1406 or bin_101.peg.864.
- L-Allothreonine <-> Glycine + Acetaldehyde in the cytosol. L-Allothreonine acetaldehyde-lyase (EC 4.1.2.48, 4.1.2.49, 4.1.2.5), encoded by bin_101.peg.1406 or bin_101.peg.864.
- Acetyl-CoA + Glycine -> CoA + L-2-Amino-acetoacetate in the cytosol. Acetyl-CoA:glycine C-acetyltransferase (EC 2.3.1.29), encoded by bin_101.peg.1797.
- NAD + L-Threonine <-> L-2-Amino-acetoacetate + NADH + H+ in the cytosol. L-Threonine:NAD+ oxidoreductase (EC 1.1.1.103), encoded by bin_101.peg.1798.
- O-Phospho-L-homoserine + H2O -> Phosphate + L-Threonine in the cytosol. O-phospho-L-homoserine phosphate-lyase (adding water;L-threonine-forming) (EC 4.2.3.1, 4.2.99.2), encoded by bin_101.peg.31.
- NAD + 3-Phosphoglycerate <-> 3-Phosphonooxypyruvate + NADH + H+ in the cytosol. 3-Phospho-D-glycerate:NAD+ 2-oxidoreductase (EC 1.1.1.95), encoded by bin_101.peg.943 or bin_101.peg.1538.
- phosphoserine + 2-Oxoglutarate <-> L-Glutamate + 3-Phosphonooxypyruvate in the cytosol. 3-Phosphoserine:2-oxoglutarate aminotransferase (EC 2.6.1.52), encoded by bin_101.peg.1537.
- NAD + Choline <-> Betaine aldehyde + NADH + H+ in the cytosol. choline dehydrogenase (EC 1.1.1.1), encoded by bin_101.peg.757 or bin_101.peg.1741 or bin_101.peg.1166 or bin_101.peg.59.
- H2O + phosphoserine -> Phosphate + L-Serine in the cytosol. O-phospho-L-serine phosphohydrolase (EC 3.1.3.3), no gene assigned.

Subsystem: Glycine, serine and threonine metabolism